One subsystem of ecModel_batch (SysBioChalmers/EnzymeConstrained_humanModels), a genome-scale metabolic model of Homo sapiens: 352 reactions and 61 genes (part 1 of 2).

- linoleate + O2 => pmet_HMR_2440 in the cytosol. (arm), encoded by ALOX15 or ALOX15B.
- pmet_HMR_2440 [cytosol] + 2.1204e-05 prot_P16050 [extracellular] => 13(S)-HPODE [cytosol]. (No1), encoded by ALOX15.
- 13(S)-HPODE + H2O => 4-hydroperoxy-2-nonenal + nonanoic acid in the cytosol. HMR_2442, no gene assigned.
- 4-hydroperoxy-2-nonenal => 4-oxo-2-nonenal + H2O in the cytosol. HMR_2453, no gene assigned.
- 4-oxo-2-nonenal + azelaic acid + 2 H+ => 1-hydroperoxy-8-carboxyoctyl-3,4-epoxynon-(2E)-enyl-ether in the cytosol. (reversible), no gene assigned.
- 1-hydroperoxy-8-carboxyoctyl-3,4-epoxynon-(2E)-enyl-ether => 4-oxo-2-nonenal + azelaic acid + 2 H+ in the cytosol. HMR_2451, no gene assigned.
- 4-oxo-2-nonenal + H2O => 4-hydroperoxy-2-nonenal in the cytosol. (reversible), no gene assigned.
- 4-hydroperoxy-2-nonenal + nonanoic acid => 13(S)-HPODE + H2O in the cytosol. (reversible), no gene assigned.
- 13(S)-HPODE + H+ + NADPH => pmet_HMR_2441 in the cytosol. (arm), encoded by GPX7 or PRDX6 or GPX8 or GPX4 or GPX2 or GPX6 or GPX3 or GPX5 or GPX1.
- 4.1459e-07 prot_Q96SL4 [extracellular] + pmet_HMR_2441 [cytosol] => 13(S)-HODE [cytosol] + H2O [cytosol] + NADP+ [cytosol]. (No1), encoded by GPX7.
- 1.3275e-08 prot_P30041 [extracellular] + pmet_HMR_2441 [cytosol] => 13(S)-HODE [cytosol] + H2O [cytosol] + NADP+ [cytosol]. (No2), encoded by PRDX6.
- 4.1459e-07 prot_Q8TED1 [extracellular] + pmet_HMR_2441 [cytosol] => 13(S)-HODE [cytosol] + H2O [cytosol] + NADP+ [cytosol]. (No3), encoded by GPX8.
- 3.0525e-06 prot_P36969 [extracellular] + pmet_HMR_2441 [cytosol] => 13(S)-HODE [cytosol] + H2O [cytosol] + NADP+ [cytosol]. (No4), encoded by GPX4.
- 4.1459e-07 prot_P18283 [extracellular] + pmet_HMR_2441 [cytosol] => 13(S)-HODE [cytosol] + H2O [cytosol] + NADP+ [cytosol]. (No5), encoded by GPX2.
- 4.1459e-07 prot_P59796 [extracellular] + pmet_HMR_2441 [cytosol] => 13(S)-HODE [cytosol] + H2O [cytosol] + NADP+ [cytosol]. (No6), encoded by GPX6.
- 4.1459e-07 prot_P22352 [extracellular] + pmet_HMR_2441 [cytosol] => 13(S)-HODE [cytosol] + H2O [cytosol] + NADP+ [cytosol]. (No7), encoded by GPX3.
- 4.1459e-07 prot_O75715 [extracellular] + pmet_HMR_2441 [cytosol] => 13(S)-HODE [cytosol] + H2O [cytosol] + NADP+ [cytosol]. (No8), encoded by GPX5.
- 4.1459e-07 prot_P07203 [extracellular] + pmet_HMR_2441 [cytosol] => 13(S)-HODE [cytosol] + H2O [cytosol] + NADP+ [cytosol]. (No9), encoded by GPX1.
- 3,4-epoxynonanal + azelaic acid => 1-hydroperoxy-8-carboxyoctyl-3,4-epoxynon-(2E)-enyl-ether in the cytosol. (reversible), no gene assigned.
- 1-hydroperoxy-8-carboxyoctyl-3,4-epoxynon-(2E)-enyl-ether => 3,4-epoxynonanal + azelaic acid in the cytosol. HMR_2452, no gene assigned.
- 3,4-epoxynonanal => 4-hydroxy-2-nonenal in the cytosol. HMR_2454, no gene assigned.
- 4-hydroxy-2-nonenal => 3,4-epoxynonanal in the cytosol. (reversible), no gene assigned.
- pmet_HMR_2440 [cytosol] + 2.1204e-05 prot_O15296 [extracellular] => 13(S)-HPODE [cytosol]. (No2), encoded by ALOX15B.
- H+ + linoleate + NADPH + O2 => pmet_HMR_2455 in the cytosol. (arm), encoded by CYP3A43 or CYP2D6 or CYP3A5 or CYP2C18 or CYP2E1 or CYP2J2 or CYP19A1 or CYP1B1 or CYP2C9 or CYP2C8 or CYP1A1 or CYP1A2 or CYP4B1 or CYP2U1 or CYP3A4 or CYP3A7 or CYP2C19 or CYP2S1 or CYP4F11 or CYP4Z1 or CYP4F12 or CYP4X1 or CYP4F8 or CYP2B6 or CYP2F1 or CYP2A13 or CYP2A7 or CYP2A6.
- pmet_HMR_2455 [cytosol] + 2.1786e-05 prot_Q9HB55 [extracellular] => 9(10)-EpOME [cytosol] + H2O [cytosol] + NADP+ [cytosol]. (No1), encoded by CYP3A43.
- 9(10)-EpOME + H2O => pmet_HMR_2459 in the cytosol. (arm), encoded by EPHX2 or EPHX1.
- pmet_HMR_2459 [cytosol] + 5.5556e-05 prot_P34913 [extracellular] => 9,10-hydroxyoctadec-12(Z)-enoate [cytosol]. (No1), encoded by EPHX2.
- 9,10-hydroxyoctadec-12(Z)-enoate => pmet_HMR_2459_REV in the cytosol. (reversible) (arm), encoded by EPHX2 or EPHX1.
- 5.5556e-05 prot_P34913 [extracellular] + pmet_HMR_2459_REV [cytosol] => 9(10)-EpOME [cytosol] + H2O [cytosol]. (reversible) (No1), encoded by EPHX2.
- 0.00020745 prot_P07099 [extracellular] + pmet_HMR_2459_REV [cytosol] => 9(10)-EpOME [cytosol] + H2O [cytosol]. (reversible) (No2), encoded by EPHX1.
- 9,10-hydroxyoctadec-12(Z)-enoate + UDP-glucuronate => pmet_HMR_2463_REV in the cytosol. (reversible) (arm), encoded by UGT2B10 or UGT2A3 or UGT2B28 or UGT3A1 or UGT2B4 or UGT1A6 or UGT3A2 or UGT2B7 or UGT2A1 or UGT2B15 or UGT2B17 or UGT2B11 or UGT1A5 or UGT1A9 or UGT1A1 or ENSG00000242366 or UGT1A10 or UGT1A3 or UGT1A7 or UGT1A4.
- 1.9399e-07 prot_P36537 [extracellular] + pmet_HMR_2463_REV [cytosol] => 10-hydroxy-octadec-(12Z)-enoate-9-beta-D-glucuronide [cytosol] + H+ [cytosol] + UDP [cytosol]. (reversible) (No1), encoded by UGT2B10.
- 10-hydroxy-octadec-(12Z)-enoate-9-beta-D-glucuronide + H+ + UDP => pmet_HMR_2463 in the cytosol. (arm), encoded by UGT2B10 or UGT2A3 or UGT2B28 or UGT3A1 or UGT2B4 or UGT1A6 or UGT3A2 or UGT2B7 or UGT2A1 or UGT2B15 or UGT2B17 or UGT2B11 or UGT1A5 or UGT1A9 or UGT1A1 or ENSG00000242366 or UGT1A10 or UGT1A3 or UGT1A7 or UGT1A4.
- 1.9399e-07 prot_P36537 [extracellular] + pmet_HMR_2463 [cytosol] => 9,10-hydroxyoctadec-12(Z)-enoate [cytosol] + UDP-glucuronate [cytosol]. (No1), encoded by UGT2B10.
- 12,13-hydroxyoctadec-9(z)-enoate + UDP-glucuronate => pmet_HMR_2467 in the cytosol. (arm), encoded by UGT2B10 or UGT2A3 or UGT2B28 or UGT3A1 or UGT2B4 or UGT1A6 or UGT3A2 or UGT2B7 or UGT2A1 or UGT2B15 or UGT2B17 or UGT2B11 or UGT1A5 or UGT1A9 or UGT1A1 or ENSG00000242366 or UGT1A10 or UGT1A3 or UGT1A7 or UGT1A4.
- 1.9399e-07 prot_P36537 [extracellular] + pmet_HMR_2467 [cytosol] => 12-hydroxy-13-O-D-glucuronoside-octadec-(9Z)-enoate [cytosol] + H+ [cytosol] + UDP [cytosol]. (No1), encoded by UGT2B10.
- 12-hydroxy-13-O-D-glucuronoside-octadec-(9Z)-enoate + H+ + UDP => pmet_HMR_2467_REV in the cytosol. (reversible) (arm), encoded by UGT2B10 or UGT2A3 or UGT2B28 or UGT3A1 or UGT2B4 or UGT1A6 or UGT3A2 or UGT2B7 or UGT2A1 or UGT2B15 or UGT2B17 or UGT2B11 or UGT1A5 or UGT1A9 or UGT1A1 or ENSG00000242366 or UGT1A10 or UGT1A3 or UGT1A7 or UGT1A4.
- 1.9399e-07 prot_P36537 [extracellular] + pmet_HMR_2467_REV [cytosol] => 12,13-hydroxyoctadec-9(z)-enoate [cytosol] + UDP-glucuronate [cytosol]. (reversible) (No1), encoded by UGT2B10.
- 12,13-hydroxyoctadec-9(z)-enoate + UDP-glucuronate => pmet_HMR_2469 in the cytosol. (arm), encoded by UGT2B10 or UGT2A3 or UGT2B28 or UGT3A1 or UGT2B4 or UGT1A6 or UGT3A2 or UGT2B7 or UGT2A1 or UGT2B15 or UGT2B17 or UGT2B11 or UGT1A5 or UGT1A9 or UGT1A1 or ENSG00000242366 or UGT1A10 or UGT1A3 or UGT1A7 or UGT1A4.
- 1.9399e-07 prot_P36537 [extracellular] + pmet_HMR_2469 [cytosol] => 12-O-D-glucuronoside-13-hydroxyoctadec-(9Z)-enoate [cytosol] + H+ [cytosol] + UDP [cytosol]. (No1), encoded by UGT2B10.
- 12-O-D-glucuronoside-13-hydroxyoctadec-(9Z)-enoate + H+ + UDP => pmet_HMR_2469_REV in the cytosol. (reversible) (arm), encoded by UGT2B10 or UGT2A3 or UGT2B28 or UGT3A1 or UGT2B4 or UGT1A6 or UGT3A2 or UGT2B7 or UGT2A1 or UGT2B15 or UGT2B17 or UGT2B11 or UGT1A5 or UGT1A9 or UGT1A1 or ENSG00000242366 or UGT1A10 or UGT1A3 or UGT1A7 or UGT1A4.
- 1.9399e-07 prot_P36537 [extracellular] + pmet_HMR_2469_REV [cytosol] => 12,13-hydroxyoctadec-9(z)-enoate [cytosol] + UDP-glucuronate [cytosol]. (reversible) (No1), encoded by UGT2B10.
- 12,13-hydroxyoctadec-9(z)-enoate => pmet_HMR_2465_REV in the cytosol. (reversible) (arm), encoded by EPHX2 or EPHX1.
- 5.5556e-05 prot_P34913 [extracellular] + pmet_HMR_2465_REV [cytosol] => 12(13)-EpOME [cytosol] + H2O [cytosol]. (reversible) (No1), encoded by EPHX2.
- 12(13)-EpOME + H2O => pmet_HMR_2465 in the cytosol. (arm), encoded by EPHX2 or EPHX1.
- 5.5556e-05 prot_P34913 [extracellular] + pmet_HMR_2465 [cytosol] => 12,13-hydroxyoctadec-9(z)-enoate [cytosol]. (No1), encoded by EPHX2.
- 0.00020745 prot_P07099 [extracellular] + pmet_HMR_2465 [cytosol] => 12,13-hydroxyoctadec-9(z)-enoate [cytosol]. (No2), encoded by EPHX1.
- 0.00020745 prot_P07099 [extracellular] + pmet_HMR_2465_REV [cytosol] => 12(13)-EpOME [cytosol] + H2O [cytosol]. (reversible) (No2), encoded by EPHX1.
- 1.9399e-07 prot_Q6UWM9 [extracellular] + pmet_HMR_2469_REV [cytosol] => 12,13-hydroxyoctadec-9(z)-enoate [cytosol] + UDP-glucuronate [cytosol]. (reversible) (No2), encoded by UGT2A3.
- 1.9399e-07 prot_Q9BY64 [extracellular] + pmet_HMR_2469_REV [cytosol] => 12,13-hydroxyoctadec-9(z)-enoate [cytosol] + UDP-glucuronate [cytosol]. (reversible) (No3), encoded by UGT2B28.
- 1.9399e-07 prot_Q6NUS8 [extracellular] + pmet_HMR_2469_REV [cytosol] => 12,13-hydroxyoctadec-9(z)-enoate [cytosol] + UDP-glucuronate [cytosol]. (reversible) (No4), encoded by UGT3A1.
- 1.9399e-07 prot_P06133 [extracellular] + pmet_HMR_2469_REV [cytosol] => 12,13-hydroxyoctadec-9(z)-enoate [cytosol] + UDP-glucuronate [cytosol]. (reversible) (No5), encoded by UGT2B4.
- 1.9399e-07 prot_P19224 [extracellular] + pmet_HMR_2469_REV [cytosol] => 12,13-hydroxyoctadec-9(z)-enoate [cytosol] + UDP-glucuronate [cytosol]. (reversible) (No6), encoded by UGT1A6.
- 1.9399e-07 prot_Q3SY77 [extracellular] + pmet_HMR_2469_REV [cytosol] => 12,13-hydroxyoctadec-9(z)-enoate [cytosol] + UDP-glucuronate [cytosol]. (reversible) (No7), encoded by UGT3A2.
- 1.9399e-07 prot_P16662 [extracellular] + pmet_HMR_2469_REV [cytosol] => 12,13-hydroxyoctadec-9(z)-enoate [cytosol] + UDP-glucuronate [cytosol]. (reversible) (No8), encoded by UGT2B7.
- 1.9399e-07 prot_Q9Y4X1 [extracellular] + pmet_HMR_2469_REV [cytosol] => 12,13-hydroxyoctadec-9(z)-enoate [cytosol] + UDP-glucuronate [cytosol]. (reversible) (No9), encoded by UGT2A1.
- 1.9399e-07 prot_P54855 [extracellular] + pmet_HMR_2469_REV [cytosol] => 12,13-hydroxyoctadec-9(z)-enoate [cytosol] + UDP-glucuronate [cytosol]. (reversible) (No10), encoded by UGT2B15.
- 1.9399e-07 prot_O75795 [extracellular] + pmet_HMR_2469_REV [cytosol] => 12,13-hydroxyoctadec-9(z)-enoate [cytosol] + UDP-glucuronate [cytosol]. (reversible) (No11), encoded by UGT2B17.
- 1.9399e-07 prot_O75310 [extracellular] + pmet_HMR_2469_REV [cytosol] => 12,13-hydroxyoctadec-9(z)-enoate [cytosol] + UDP-glucuronate [cytosol]. (reversible) (No12), encoded by UGT2B11.
- 1.9399e-07 prot_P35504 [extracellular] + pmet_HMR_2469_REV [cytosol] => 12,13-hydroxyoctadec-9(z)-enoate [cytosol] + UDP-glucuronate [cytosol]. (reversible) (No13), encoded by UGT1A5.
- 1.9399e-07 prot_O60656 [extracellular] + pmet_HMR_2469_REV [cytosol] => 12,13-hydroxyoctadec-9(z)-enoate [cytosol] + UDP-glucuronate [cytosol]. (reversible) (No14), encoded by UGT1A9.
- 1.9399e-07 prot_P22309 [extracellular] + pmet_HMR_2469_REV [cytosol] => 12,13-hydroxyoctadec-9(z)-enoate [cytosol] + UDP-glucuronate [cytosol]. (reversible) (No15), encoded by UGT1A1.
- 1.9399e-07 prot_Q9HAW9 [extracellular] + pmet_HMR_2469_REV [cytosol] => 12,13-hydroxyoctadec-9(z)-enoate [cytosol] + UDP-glucuronate [cytosol]. (reversible) (No16), encoded by ENSG00000242366.
- 1.9399e-07 prot_Q9HAW8 [extracellular] + pmet_HMR_2469_REV [cytosol] => 12,13-hydroxyoctadec-9(z)-enoate [cytosol] + UDP-glucuronate [cytosol]. (reversible) (No17), encoded by UGT1A10.
- 1.9399e-07 prot_P35503 [extracellular] + pmet_HMR_2469_REV [cytosol] => 12,13-hydroxyoctadec-9(z)-enoate [cytosol] + UDP-glucuronate [cytosol]. (reversible) (No18), encoded by UGT1A3.
- 1.9399e-07 prot_Q9HAW7 [extracellular] + pmet_HMR_2469_REV [cytosol] => 12,13-hydroxyoctadec-9(z)-enoate [cytosol] + UDP-glucuronate [cytosol]. (reversible) (No19), encoded by UGT1A7.
- 1.9399e-07 prot_P22310 [extracellular] + pmet_HMR_2469_REV [cytosol] => 12,13-hydroxyoctadec-9(z)-enoate [cytosol] + UDP-glucuronate [cytosol]. (reversible) (No20), encoded by UGT1A4.
- 1.9399e-07 prot_Q6UWM9 [extracellular] + pmet_HMR_2469 [cytosol] => 12-O-D-glucuronoside-13-hydroxyoctadec-(9Z)-enoate [cytosol] + H+ [cytosol] + UDP [cytosol]. (No2), encoded by UGT2A3.
- 1.9399e-07 prot_Q9BY64 [extracellular] + pmet_HMR_2469 [cytosol] => 12-O-D-glucuronoside-13-hydroxyoctadec-(9Z)-enoate [cytosol] + H+ [cytosol] + UDP [cytosol]. (No3), encoded by UGT2B28.
- 1.9399e-07 prot_Q6NUS8 [extracellular] + pmet_HMR_2469 [cytosol] => 12-O-D-glucuronoside-13-hydroxyoctadec-(9Z)-enoate [cytosol] + H+ [cytosol] + UDP [cytosol]. (No4), encoded by UGT3A1.
- 1.9399e-07 prot_P06133 [extracellular] + pmet_HMR_2469 [cytosol] => 12-O-D-glucuronoside-13-hydroxyoctadec-(9Z)-enoate [cytosol] + H+ [cytosol] + UDP [cytosol]. (No5), encoded by UGT2B4.
- 1.9399e-07 prot_P19224 [extracellular] + pmet_HMR_2469 [cytosol] => 12-O-D-glucuronoside-13-hydroxyoctadec-(9Z)-enoate [cytosol] + H+ [cytosol] + UDP [cytosol]. (No6), encoded by UGT1A6.
- 1.9399e-07 prot_Q3SY77 [extracellular] + pmet_HMR_2469 [cytosol] => 12-O-D-glucuronoside-13-hydroxyoctadec-(9Z)-enoate [cytosol] + H+ [cytosol] + UDP [cytosol]. (No7), encoded by UGT3A2.
- 1.9399e-07 prot_P16662 [extracellular] + pmet_HMR_2469 [cytosol] => 12-O-D-glucuronoside-13-hydroxyoctadec-(9Z)-enoate [cytosol] + H+ [cytosol] + UDP [cytosol]. (No8), encoded by UGT2B7.
- 1.9399e-07 prot_Q9Y4X1 [extracellular] + pmet_HMR_2469 [cytosol] => 12-O-D-glucuronoside-13-hydroxyoctadec-(9Z)-enoate [cytosol] + H+ [cytosol] + UDP [cytosol]. (No9), encoded by UGT2A1.
- 1.9399e-07 prot_P54855 [extracellular] + pmet_HMR_2469 [cytosol] => 12-O-D-glucuronoside-13-hydroxyoctadec-(9Z)-enoate [cytosol] + H+ [cytosol] + UDP [cytosol]. (No10), encoded by UGT2B15.
- 1.9399e-07 prot_O75795 [extracellular] + pmet_HMR_2469 [cytosol] => 12-O-D-glucuronoside-13-hydroxyoctadec-(9Z)-enoate [cytosol] + H+ [cytosol] + UDP [cytosol]. (No11), encoded by UGT2B17.
- 1.9399e-07 prot_O75310 [extracellular] + pmet_HMR_2469 [cytosol] => 12-O-D-glucuronoside-13-hydroxyoctadec-(9Z)-enoate [cytosol] + H+ [cytosol] + UDP [cytosol]. (No12), encoded by UGT2B11.
- 1.9399e-07 prot_P35504 [extracellular] + pmet_HMR_2469 [cytosol] => 12-O-D-glucuronoside-13-hydroxyoctadec-(9Z)-enoate [cytosol] + H+ [cytosol] + UDP [cytosol]. (No13), encoded by UGT1A5.
- 1.9399e-07 prot_O60656 [extracellular] + pmet_HMR_2469 [cytosol] => 12-O-D-glucuronoside-13-hydroxyoctadec-(9Z)-enoate [cytosol] + H+ [cytosol] + UDP [cytosol]. (No14), encoded by UGT1A9.
- 1.9399e-07 prot_P22309 [extracellular] + pmet_HMR_2469 [cytosol] => 12-O-D-glucuronoside-13-hydroxyoctadec-(9Z)-enoate [cytosol] + H+ [cytosol] + UDP [cytosol]. (No15), encoded by UGT1A1.
- 1.9399e-07 prot_Q9HAW9 [extracellular] + pmet_HMR_2469 [cytosol] => 12-O-D-glucuronoside-13-hydroxyoctadec-(9Z)-enoate [cytosol] + H+ [cytosol] + UDP [cytosol]. (No16), encoded by ENSG00000242366.
- 1.9399e-07 prot_Q9HAW8 [extracellular] + pmet_HMR_2469 [cytosol] => 12-O-D-glucuronoside-13-hydroxyoctadec-(9Z)-enoate [cytosol] + H+ [cytosol] + UDP [cytosol]. (No17), encoded by UGT1A10.
- 1.9399e-07 prot_P35503 [extracellular] + pmet_HMR_2469 [cytosol] => 12-O-D-glucuronoside-13-hydroxyoctadec-(9Z)-enoate [cytosol] + H+ [cytosol] + UDP [cytosol]. (No18), encoded by UGT1A3.
- 1.9399e-07 prot_Q9HAW7 [extracellular] + pmet_HMR_2469 [cytosol] => 12-O-D-glucuronoside-13-hydroxyoctadec-(9Z)-enoate [cytosol] + H+ [cytosol] + UDP [cytosol]. (No19), encoded by UGT1A7.
- 1.9399e-07 prot_P22310 [extracellular] + pmet_HMR_2469 [cytosol] => 12-O-D-glucuronoside-13-hydroxyoctadec-(9Z)-enoate [cytosol] + H+ [cytosol] + UDP [cytosol]. (No20), encoded by UGT1A4.
- 1.9399e-07 prot_Q6UWM9 [extracellular] + pmet_HMR_2467_REV [cytosol] => 12,13-hydroxyoctadec-9(z)-enoate [cytosol] + UDP-glucuronate [cytosol]. (reversible) (No2), encoded by UGT2A3.
- 1.9399e-07 prot_Q9BY64 [extracellular] + pmet_HMR_2467_REV [cytosol] => 12,13-hydroxyoctadec-9(z)-enoate [cytosol] + UDP-glucuronate [cytosol]. (reversible) (No3), encoded by UGT2B28.
- 1.9399e-07 prot_Q6NUS8 [extracellular] + pmet_HMR_2467_REV [cytosol] => 12,13-hydroxyoctadec-9(z)-enoate [cytosol] + UDP-glucuronate [cytosol]. (reversible) (No4), encoded by UGT3A1.
- 1.9399e-07 prot_P06133 [extracellular] + pmet_HMR_2467_REV [cytosol] => 12,13-hydroxyoctadec-9(z)-enoate [cytosol] + UDP-glucuronate [cytosol]. (reversible) (No5), encoded by UGT2B4.
- 1.9399e-07 prot_P19224 [extracellular] + pmet_HMR_2467_REV [cytosol] => 12,13-hydroxyoctadec-9(z)-enoate [cytosol] + UDP-glucuronate [cytosol]. (reversible) (No6), encoded by UGT1A6.
- 1.9399e-07 prot_Q3SY77 [extracellular] + pmet_HMR_2467_REV [cytosol] => 12,13-hydroxyoctadec-9(z)-enoate [cytosol] + UDP-glucuronate [cytosol]. (reversible) (No7), encoded by UGT3A2.
- 1.9399e-07 prot_P16662 [extracellular] + pmet_HMR_2467_REV [cytosol] => 12,13-hydroxyoctadec-9(z)-enoate [cytosol] + UDP-glucuronate [cytosol]. (reversible) (No8), encoded by UGT2B7.
- 1.9399e-07 prot_Q9Y4X1 [extracellular] + pmet_HMR_2467_REV [cytosol] => 12,13-hydroxyoctadec-9(z)-enoate [cytosol] + UDP-glucuronate [cytosol]. (reversible) (No9), encoded by UGT2A1.
- 1.9399e-07 prot_P54855 [extracellular] + pmet_HMR_2467_REV [cytosol] => 12,13-hydroxyoctadec-9(z)-enoate [cytosol] + UDP-glucuronate [cytosol]. (reversible) (No10), encoded by UGT2B15.
- 1.9399e-07 prot_O75795 [extracellular] + pmet_HMR_2467_REV [cytosol] => 12,13-hydroxyoctadec-9(z)-enoate [cytosol] + UDP-glucuronate [cytosol]. (reversible) (No11), encoded by UGT2B17.
- 1.9399e-07 prot_O75310 [extracellular] + pmet_HMR_2467_REV [cytosol] => 12,13-hydroxyoctadec-9(z)-enoate [cytosol] + UDP-glucuronate [cytosol]. (reversible) (No12), encoded by UGT2B11.
- 1.9399e-07 prot_P35504 [extracellular] + pmet_HMR_2467_REV [cytosol] => 12,13-hydroxyoctadec-9(z)-enoate [cytosol] + UDP-glucuronate [cytosol]. (reversible) (No13), encoded by UGT1A5.
- 1.9399e-07 prot_O60656 [extracellular] + pmet_HMR_2467_REV [cytosol] => 12,13-hydroxyoctadec-9(z)-enoate [cytosol] + UDP-glucuronate [cytosol]. (reversible) (No14), encoded by UGT1A9.
- 1.9399e-07 prot_P22309 [extracellular] + pmet_HMR_2467_REV [cytosol] => 12,13-hydroxyoctadec-9(z)-enoate [cytosol] + UDP-glucuronate [cytosol]. (reversible) (No15), encoded by UGT1A1.
- 1.9399e-07 prot_Q9HAW9 [extracellular] + pmet_HMR_2467_REV [cytosol] => 12,13-hydroxyoctadec-9(z)-enoate [cytosol] + UDP-glucuronate [cytosol]. (reversible) (No16), encoded by ENSG00000242366.
- 1.9399e-07 prot_Q9HAW8 [extracellular] + pmet_HMR_2467_REV [cytosol] => 12,13-hydroxyoctadec-9(z)-enoate [cytosol] + UDP-glucuronate [cytosol]. (reversible) (No17), encoded by UGT1A10.
- 1.9399e-07 prot_P35503 [extracellular] + pmet_HMR_2467_REV [cytosol] => 12,13-hydroxyoctadec-9(z)-enoate [cytosol] + UDP-glucuronate [cytosol]. (reversible) (No18), encoded by UGT1A3.
- 1.9399e-07 prot_Q9HAW7 [extracellular] + pmet_HMR_2467_REV [cytosol] => 12,13-hydroxyoctadec-9(z)-enoate [cytosol] + UDP-glucuronate [cytosol]. (reversible) (No19), encoded by UGT1A7.
- 1.9399e-07 prot_P22310 [extracellular] + pmet_HMR_2467_REV [cytosol] => 12,13-hydroxyoctadec-9(z)-enoate [cytosol] + UDP-glucuronate [cytosol]. (reversible) (No20), encoded by UGT1A4.
- 1.9399e-07 prot_Q6UWM9 [extracellular] + pmet_HMR_2467 [cytosol] => 12-hydroxy-13-O-D-glucuronoside-octadec-(9Z)-enoate [cytosol] + H+ [cytosol] + UDP [cytosol]. (No2), encoded by UGT2A3.
- 1.9399e-07 prot_Q9BY64 [extracellular] + pmet_HMR_2467 [cytosol] => 12-hydroxy-13-O-D-glucuronoside-octadec-(9Z)-enoate [cytosol] + H+ [cytosol] + UDP [cytosol]. (No3), encoded by UGT2B28.
- 1.9399e-07 prot_Q6NUS8 [extracellular] + pmet_HMR_2467 [cytosol] => 12-hydroxy-13-O-D-glucuronoside-octadec-(9Z)-enoate [cytosol] + H+ [cytosol] + UDP [cytosol]. (No4), encoded by UGT3A1.
- 1.9399e-07 prot_P06133 [extracellular] + pmet_HMR_2467 [cytosol] => 12-hydroxy-13-O-D-glucuronoside-octadec-(9Z)-enoate [cytosol] + H+ [cytosol] + UDP [cytosol]. (No5), encoded by UGT2B4.
- 1.9399e-07 prot_P19224 [extracellular] + pmet_HMR_2467 [cytosol] => 12-hydroxy-13-O-D-glucuronoside-octadec-(9Z)-enoate [cytosol] + H+ [cytosol] + UDP [cytosol]. (No6), encoded by UGT1A6.
- 1.9399e-07 prot_Q3SY77 [extracellular] + pmet_HMR_2467 [cytosol] => 12-hydroxy-13-O-D-glucuronoside-octadec-(9Z)-enoate [cytosol] + H+ [cytosol] + UDP [cytosol]. (No7), encoded by UGT3A2.
- 1.9399e-07 prot_P16662 [extracellular] + pmet_HMR_2467 [cytosol] => 12-hydroxy-13-O-D-glucuronoside-octadec-(9Z)-enoate [cytosol] + H+ [cytosol] + UDP [cytosol]. (No8), encoded by UGT2B7.
- 1.9399e-07 prot_Q9Y4X1 [extracellular] + pmet_HMR_2467 [cytosol] => 12-hydroxy-13-O-D-glucuronoside-octadec-(9Z)-enoate [cytosol] + H+ [cytosol] + UDP [cytosol]. (No9), encoded by UGT2A1.
- 1.9399e-07 prot_P54855 [extracellular] + pmet_HMR_2467 [cytosol] => 12-hydroxy-13-O-D-glucuronoside-octadec-(9Z)-enoate [cytosol] + H+ [cytosol] + UDP [cytosol]. (No10), encoded by UGT2B15.
- 1.9399e-07 prot_O75795 [extracellular] + pmet_HMR_2467 [cytosol] => 12-hydroxy-13-O-D-glucuronoside-octadec-(9Z)-enoate [cytosol] + H+ [cytosol] + UDP [cytosol]. (No11), encoded by UGT2B17.
- 1.9399e-07 prot_O75310 [extracellular] + pmet_HMR_2467 [cytosol] => 12-hydroxy-13-O-D-glucuronoside-octadec-(9Z)-enoate [cytosol] + H+ [cytosol] + UDP [cytosol]. (No12), encoded by UGT2B11.
- 1.9399e-07 prot_P35504 [extracellular] + pmet_HMR_2467 [cytosol] => 12-hydroxy-13-O-D-glucuronoside-octadec-(9Z)-enoate [cytosol] + H+ [cytosol] + UDP [cytosol]. (No13), encoded by UGT1A5.
- 1.9399e-07 prot_O60656 [extracellular] + pmet_HMR_2467 [cytosol] => 12-hydroxy-13-O-D-glucuronoside-octadec-(9Z)-enoate [cytosol] + H+ [cytosol] + UDP [cytosol]. (No14), encoded by UGT1A9.
- 1.9399e-07 prot_P22309 [extracellular] + pmet_HMR_2467 [cytosol] => 12-hydroxy-13-O-D-glucuronoside-octadec-(9Z)-enoate [cytosol] + H+ [cytosol] + UDP [cytosol]. (No15), encoded by UGT1A1.
- 1.9399e-07 prot_Q9HAW9 [extracellular] + pmet_HMR_2467 [cytosol] => 12-hydroxy-13-O-D-glucuronoside-octadec-(9Z)-enoate [cytosol] + H+ [cytosol] + UDP [cytosol]. (No16), encoded by ENSG00000242366.
- 1.9399e-07 prot_Q9HAW8 [extracellular] + pmet_HMR_2467 [cytosol] => 12-hydroxy-13-O-D-glucuronoside-octadec-(9Z)-enoate [cytosol] + H+ [cytosol] + UDP [cytosol]. (No17), encoded by UGT1A10.
- 1.9399e-07 prot_P35503 [extracellular] + pmet_HMR_2467 [cytosol] => 12-hydroxy-13-O-D-glucuronoside-octadec-(9Z)-enoate [cytosol] + H+ [cytosol] + UDP [cytosol]. (No18), encoded by UGT1A3.
- 1.9399e-07 prot_Q9HAW7 [extracellular] + pmet_HMR_2467 [cytosol] => 12-hydroxy-13-O-D-glucuronoside-octadec-(9Z)-enoate [cytosol] + H+ [cytosol] + UDP [cytosol]. (No19), encoded by UGT1A7.
- 1.9399e-07 prot_P22310 [extracellular] + pmet_HMR_2467 [cytosol] => 12-hydroxy-13-O-D-glucuronoside-octadec-(9Z)-enoate [cytosol] + H+ [cytosol] + UDP [cytosol]. (No20), encoded by UGT1A4.
- 1.9399e-07 prot_Q6UWM9 [extracellular] + pmet_HMR_2463 [cytosol] => 9,10-hydroxyoctadec-12(Z)-enoate [cytosol] + UDP-glucuronate [cytosol]. (No2), encoded by UGT2A3.
- 1.9399e-07 prot_Q9BY64 [extracellular] + pmet_HMR_2463 [cytosol] => 9,10-hydroxyoctadec-12(Z)-enoate [cytosol] + UDP-glucuronate [cytosol]. (No3), encoded by UGT2B28.
- 1.9399e-07 prot_Q6NUS8 [extracellular] + pmet_HMR_2463 [cytosol] => 9,10-hydroxyoctadec-12(Z)-enoate [cytosol] + UDP-glucuronate [cytosol]. (No4), encoded by UGT3A1.
- 1.9399e-07 prot_P06133 [extracellular] + pmet_HMR_2463 [cytosol] => 9,10-hydroxyoctadec-12(Z)-enoate [cytosol] + UDP-glucuronate [cytosol]. (No5), encoded by UGT2B4.
- 1.9399e-07 prot_P19224 [extracellular] + pmet_HMR_2463 [cytosol] => 9,10-hydroxyoctadec-12(Z)-enoate [cytosol] + UDP-glucuronate [cytosol]. (No6), encoded by UGT1A6.
- 1.9399e-07 prot_Q3SY77 [extracellular] + pmet_HMR_2463 [cytosol] => 9,10-hydroxyoctadec-12(Z)-enoate [cytosol] + UDP-glucuronate [cytosol]. (No7), encoded by UGT3A2.
- 1.9399e-07 prot_P16662 [extracellular] + pmet_HMR_2463 [cytosol] => 9,10-hydroxyoctadec-12(Z)-enoate [cytosol] + UDP-glucuronate [cytosol]. (No8), encoded by UGT2B7.
- 1.9399e-07 prot_Q9Y4X1 [extracellular] + pmet_HMR_2463 [cytosol] => 9,10-hydroxyoctadec-12(Z)-enoate [cytosol] + UDP-glucuronate [cytosol]. (No9), encoded by UGT2A1.
- 1.9399e-07 prot_P54855 [extracellular] + pmet_HMR_2463 [cytosol] => 9,10-hydroxyoctadec-12(Z)-enoate [cytosol] + UDP-glucuronate [cytosol]. (No10), encoded by UGT2B15.
- 1.9399e-07 prot_O75795 [extracellular] + pmet_HMR_2463 [cytosol] => 9,10-hydroxyoctadec-12(Z)-enoate [cytosol] + UDP-glucuronate [cytosol]. (No11), encoded by UGT2B17.
- 1.9399e-07 prot_O75310 [extracellular] + pmet_HMR_2463 [cytosol] => 9,10-hydroxyoctadec-12(Z)-enoate [cytosol] + UDP-glucuronate [cytosol]. (No12), encoded by UGT2B11.
- 1.9399e-07 prot_P35504 [extracellular] + pmet_HMR_2463 [cytosol] => 9,10-hydroxyoctadec-12(Z)-enoate [cytosol] + UDP-glucuronate [cytosol]. (No13), encoded by UGT1A5.
- 1.9399e-07 prot_O60656 [extracellular] + pmet_HMR_2463 [cytosol] => 9,10-hydroxyoctadec-12(Z)-enoate [cytosol] + UDP-glucuronate [cytosol]. (No14), encoded by UGT1A9.
- 1.9399e-07 prot_P22309 [extracellular] + pmet_HMR_2463 [cytosol] => 9,10-hydroxyoctadec-12(Z)-enoate [cytosol] + UDP-glucuronate [cytosol]. (No15), encoded by UGT1A1.
- 1.9399e-07 prot_Q9HAW9 [extracellular] + pmet_HMR_2463 [cytosol] => 9,10-hydroxyoctadec-12(Z)-enoate [cytosol] + UDP-glucuronate [cytosol]. (No16), encoded by ENSG00000242366.
- 1.9399e-07 prot_Q9HAW8 [extracellular] + pmet_HMR_2463 [cytosol] => 9,10-hydroxyoctadec-12(Z)-enoate [cytosol] + UDP-glucuronate [cytosol]. (No17), encoded by UGT1A10.
- 1.9399e-07 prot_P35503 [extracellular] + pmet_HMR_2463 [cytosol] => 9,10-hydroxyoctadec-12(Z)-enoate [cytosol] + UDP-glucuronate [cytosol]. (No18), encoded by UGT1A3.
- 1.9399e-07 prot_Q9HAW7 [extracellular] + pmet_HMR_2463 [cytosol] => 9,10-hydroxyoctadec-12(Z)-enoate [cytosol] + UDP-glucuronate [cytosol]. (No19), encoded by UGT1A7.
- 1.9399e-07 prot_P22310 [extracellular] + pmet_HMR_2463 [cytosol] => 9,10-hydroxyoctadec-12(Z)-enoate [cytosol] + UDP-glucuronate [cytosol]. (No20), encoded by UGT1A4.
- 1.9399e-07 prot_Q6UWM9 [extracellular] + pmet_HMR_2463_REV [cytosol] => 10-hydroxy-octadec-(12Z)-enoate-9-beta-D-glucuronide [cytosol] + H+ [cytosol] + UDP [cytosol]. (reversible) (No2), encoded by UGT2A3.
- 1.9399e-07 prot_Q9BY64 [extracellular] + pmet_HMR_2463_REV [cytosol] => 10-hydroxy-octadec-(12Z)-enoate-9-beta-D-glucuronide [cytosol] + H+ [cytosol] + UDP [cytosol]. (reversible) (No3), encoded by UGT2B28.
- 1.9399e-07 prot_Q6NUS8 [extracellular] + pmet_HMR_2463_REV [cytosol] => 10-hydroxy-octadec-(12Z)-enoate-9-beta-D-glucuronide [cytosol] + H+ [cytosol] + UDP [cytosol]. (reversible) (No4), encoded by UGT3A1.
- 1.9399e-07 prot_P06133 [extracellular] + pmet_HMR_2463_REV [cytosol] => 10-hydroxy-octadec-(12Z)-enoate-9-beta-D-glucuronide [cytosol] + H+ [cytosol] + UDP [cytosol]. (reversible) (No5), encoded by UGT2B4.
- 1.9399e-07 prot_P19224 [extracellular] + pmet_HMR_2463_REV [cytosol] => 10-hydroxy-octadec-(12Z)-enoate-9-beta-D-glucuronide [cytosol] + H+ [cytosol] + UDP [cytosol]. (reversible) (No6), encoded by UGT1A6.
- 1.9399e-07 prot_Q3SY77 [extracellular] + pmet_HMR_2463_REV [cytosol] => 10-hydroxy-octadec-(12Z)-enoate-9-beta-D-glucuronide [cytosol] + H+ [cytosol] + UDP [cytosol]. (reversible) (No7), encoded by UGT3A2.
- 1.9399e-07 prot_P16662 [extracellular] + pmet_HMR_2463_REV [cytosol] => 10-hydroxy-octadec-(12Z)-enoate-9-beta-D-glucuronide [cytosol] + H+ [cytosol] + UDP [cytosol]. (reversible) (No8), encoded by UGT2B7.
- 1.9399e-07 prot_Q9Y4X1 [extracellular] + pmet_HMR_2463_REV [cytosol] => 10-hydroxy-octadec-(12Z)-enoate-9-beta-D-glucuronide [cytosol] + H+ [cytosol] + UDP [cytosol]. (reversible) (No9), encoded by UGT2A1.
- 1.9399e-07 prot_P54855 [extracellular] + pmet_HMR_2463_REV [cytosol] => 10-hydroxy-octadec-(12Z)-enoate-9-beta-D-glucuronide [cytosol] + H+ [cytosol] + UDP [cytosol]. (reversible) (No10), encoded by UGT2B15.
- 1.9399e-07 prot_O75795 [extracellular] + pmet_HMR_2463_REV [cytosol] => 10-hydroxy-octadec-(12Z)-enoate-9-beta-D-glucuronide [cytosol] + H+ [cytosol] + UDP [cytosol]. (reversible) (No11), encoded by UGT2B17.
- 1.9399e-07 prot_O75310 [extracellular] + pmet_HMR_2463_REV [cytosol] => 10-hydroxy-octadec-(12Z)-enoate-9-beta-D-glucuronide [cytosol] + H+ [cytosol] + UDP [cytosol]. (reversible) (No12), encoded by UGT2B11.
- 1.9399e-07 prot_P35504 [extracellular] + pmet_HMR_2463_REV [cytosol] => 10-hydroxy-octadec-(12Z)-enoate-9-beta-D-glucuronide [cytosol] + H+ [cytosol] + UDP [cytosol]. (reversible) (No13), encoded by UGT1A5.
- 1.9399e-07 prot_O60656 [extracellular] + pmet_HMR_2463_REV [cytosol] => 10-hydroxy-octadec-(12Z)-enoate-9-beta-D-glucuronide [cytosol] + H+ [cytosol] + UDP [cytosol]. (reversible) (No14), encoded by UGT1A9.
- 1.9399e-07 prot_P22309 [extracellular] + pmet_HMR_2463_REV [cytosol] => 10-hydroxy-octadec-(12Z)-enoate-9-beta-D-glucuronide [cytosol] + H+ [cytosol] + UDP [cytosol]. (reversible) (No15), encoded by UGT1A1.
- 1.9399e-07 prot_Q9HAW9 [extracellular] + pmet_HMR_2463_REV [cytosol] => 10-hydroxy-octadec-(12Z)-enoate-9-beta-D-glucuronide [cytosol] + H+ [cytosol] + UDP [cytosol]. (reversible) (No16), encoded by ENSG00000242366.
- 1.9399e-07 prot_Q9HAW8 [extracellular] + pmet_HMR_2463_REV [cytosol] => 10-hydroxy-octadec-(12Z)-enoate-9-beta-D-glucuronide [cytosol] + H+ [cytosol] + UDP [cytosol]. (reversible) (No17), encoded by UGT1A10.
- 1.9399e-07 prot_P35503 [extracellular] + pmet_HMR_2463_REV [cytosol] => 10-hydroxy-octadec-(12Z)-enoate-9-beta-D-glucuronide [cytosol] + H+ [cytosol] + UDP [cytosol]. (reversible) (No18), encoded by UGT1A3.
- 1.9399e-07 prot_Q9HAW7 [extracellular] + pmet_HMR_2463_REV [cytosol] => 10-hydroxy-octadec-(12Z)-enoate-9-beta-D-glucuronide [cytosol] + H+ [cytosol] + UDP [cytosol]. (reversible) (No19), encoded by UGT1A7.
- 1.9399e-07 prot_P22310 [extracellular] + pmet_HMR_2463_REV [cytosol] => 10-hydroxy-octadec-(12Z)-enoate-9-beta-D-glucuronide [cytosol] + H+ [cytosol] + UDP [cytosol]. (reversible) (No20), encoded by UGT1A4.
- pmet_HMR_2459 [cytosol] + 0.00020745 prot_P07099 [extracellular] => 9,10-hydroxyoctadec-12(Z)-enoate [cytosol]. (No2), encoded by EPHX1.
- pmet_HMR_2455 [cytosol] + 2.1786e-05 prot_P10635 [extracellular] => 9(10)-EpOME [cytosol] + H2O [cytosol] + NADP+ [cytosol]. (No2), encoded by CYP2D6.
- pmet_HMR_2455 [cytosol] + 2.1786e-05 prot_P20815 [extracellular] => 9(10)-EpOME [cytosol] + H2O [cytosol] + NADP+ [cytosol]. (No3), encoded by CYP3A5.
- pmet_HMR_2455 [cytosol] + 2.1786e-05 prot_P33260 [extracellular] => 9(10)-EpOME [cytosol] + H2O [cytosol] + NADP+ [cytosol]. (No4), encoded by CYP2C18.
- 1.177e-05 prot_P05181 [extracellular] + pmet_HMR_2455 [cytosol] => 9(10)-EpOME [cytosol] + H2O [cytosol] + NADP+ [cytosol]. (No5), encoded by CYP2E1.
- pmet_HMR_2455 [cytosol] + 2.1786e-05 prot_P51589 [extracellular] => 9(10)-EpOME [cytosol] + H2O [cytosol] + NADP+ [cytosol]. (No6), encoded by CYP2J2.
- pmet_HMR_2455 [cytosol] + 5.3163e-06 prot_P11511 [extracellular] => 9(10)-EpOME [cytosol] + H2O [cytosol] + NADP+ [cytosol]. (No7), encoded by CYP19A1.
- 2.1786e-05 prot_Q16678 [extracellular] + pmet_HMR_2455 [cytosol] => 9(10)-EpOME [cytosol] + H2O [cytosol] + NADP+ [cytosol]. (No8), encoded by CYP1B1.
- pmet_HMR_2455 [cytosol] + 1.177e-05 prot_P11712 [extracellular] => 9(10)-EpOME [cytosol] + H2O [cytosol] + NADP+ [cytosol]. (No9), encoded by CYP2C9.
- pmet_HMR_2455 [cytosol] + 2.1786e-05 prot_P10632 [extracellular] => 9(10)-EpOME [cytosol] + H2O [cytosol] + NADP+ [cytosol]. (No10), encoded by CYP2C8.
- 2.1786e-05 prot_P04798 [extracellular] + pmet_HMR_2455 [cytosol] => 9(10)-EpOME [cytosol] + H2O [cytosol] + NADP+ [cytosol]. (No11), encoded by CYP1A1.
- 2.1786e-05 prot_P05177 [extracellular] + pmet_HMR_2455 [cytosol] => 9(10)-EpOME [cytosol] + H2O [cytosol] + NADP+ [cytosol]. (No12), encoded by CYP1A2.
- pmet_HMR_2455 [cytosol] + 2.1786e-05 prot_P13584 [extracellular] => 9(10)-EpOME [cytosol] + H2O [cytosol] + NADP+ [cytosol]. (No13), encoded by CYP4B1.
- pmet_HMR_2455 [cytosol] + 2.1786e-05 prot_Q7Z449 [extracellular] => 9(10)-EpOME [cytosol] + H2O [cytosol] + NADP+ [cytosol]. (No14), encoded by CYP2U1.
- pmet_HMR_2455 [cytosol] + 2.1786e-05 prot_P08684 [extracellular] => 9(10)-EpOME [cytosol] + H2O [cytosol] + NADP+ [cytosol]. (No15), encoded by CYP3A4.
- pmet_HMR_2455 [cytosol] + 2.1786e-05 prot_P24462 [extracellular] => 9(10)-EpOME [cytosol] + H2O [cytosol] + NADP+ [cytosol]. (No16), encoded by CYP3A7.
- 1.177e-05 prot_P33261 [extracellular] + pmet_HMR_2455 [cytosol] => 9(10)-EpOME [cytosol] + H2O [cytosol] + NADP+ [cytosol]. (No17), encoded by CYP2C19.
- pmet_HMR_2455 [cytosol] + 2.1786e-05 prot_Q96SQ9 [extracellular] => 9(10)-EpOME [cytosol] + H2O [cytosol] + NADP+ [cytosol]. (No18), encoded by CYP2S1.
- pmet_HMR_2455 [cytosol] + 0.0006065 prot_Q9HBI6 [extracellular] => 9(10)-EpOME [cytosol] + H2O [cytosol] + NADP+ [cytosol]. (No19), encoded by CYP4F11.
- pmet_HMR_2455 [cytosol] + 2.1786e-05 prot_Q86W10 [extracellular] => 9(10)-EpOME [cytosol] + H2O [cytosol] + NADP+ [cytosol]. (No20), encoded by CYP4Z1.
- pmet_HMR_2455 [cytosol] + 2.1786e-05 prot_Q9HCS2 [extracellular] => 9(10)-EpOME [cytosol] + H2O [cytosol] + NADP+ [cytosol]. (No21), encoded by CYP4F12.
- pmet_HMR_2455 [cytosol] + 2.1786e-05 prot_Q8N118 [extracellular] => 9(10)-EpOME [cytosol] + H2O [cytosol] + NADP+ [cytosol]. (No22), encoded by CYP4X1.
- pmet_HMR_2455 [cytosol] + 2.1786e-05 prot_P98187 [extracellular] => 9(10)-EpOME [cytosol] + H2O [cytosol] + NADP+ [cytosol]. (No23), encoded by CYP4F8.
- pmet_HMR_2455 [cytosol] + 1.177e-05 prot_P20813 [extracellular] => 9(10)-EpOME [cytosol] + H2O [cytosol] + NADP+ [cytosol]. (No24), encoded by CYP2B6.
- pmet_HMR_2455 [cytosol] + 2.1786e-05 prot_P24903 [extracellular] => 9(10)-EpOME [cytosol] + H2O [cytosol] + NADP+ [cytosol]. (No25), encoded by CYP2F1.
- pmet_HMR_2455 [cytosol] + 2.1786e-05 prot_Q16696 [extracellular] => 9(10)-EpOME [cytosol] + H2O [cytosol] + NADP+ [cytosol]. (No26), encoded by CYP2A13.
- pmet_HMR_2455 [cytosol] + 2.1786e-05 prot_P20853 [extracellular] => 9(10)-EpOME [cytosol] + H2O [cytosol] + NADP+ [cytosol]. (No27), encoded by CYP2A7.
- pmet_HMR_2455 [cytosol] + 1.177e-05 prot_P11509 [extracellular] => 9(10)-EpOME [cytosol] + H2O [cytosol] + NADP+ [cytosol]. (No28), encoded by CYP2A6.
- H+ + linoleate + NADPH + O2 => pmet_HMR_2456 in the endoplasmic reticulum. (arm), encoded by CYP3A43 or CYP2D6 or CYP3A5 or CYP2C18 or CYP2E1 or CYP2J2 or CYP19A1 or CYP1B1 or CYP2C9 or CYP2C8 or CYP1A1 or CYP1A2 or CYP4B1 or CYP2U1 or CYP3A4 or CYP3A7 or CYP2C19 or CYP2S1 or CYP4F11 or CYP4Z1 or CYP4F12 or CYP4X1 or CYP4F8 or CYP2B6 or CYP2F1 or CYP2A13 or CYP2A7 or CYP2A6.
- 2.1786e-05 prot_Q9HB55 [extracellular] + pmet_HMR_2456 [endoplasmic reticulum] => 9(10)-EpOME [endoplasmic reticulum] + H2O [endoplasmic reticulum] + NADP+ [endoplasmic reticulum]. (No1), encoded by CYP3A43.

Subsystem: Linoleate metabolism